One subsystem of AGORA2 Streptococcus parauberis KCTC 11980BP, a genome-scale metabolic model of Streptococcus parauberis KCTC 11980BP, version 2.01: 3 reactions and 6 genes.

1. Glycoaldehyde:CO2 ligase, EC 4.1.1.40
   CO2 + glycolaldehyde → H+ + 3-hydroxypyruvate  (cytosol)
   Genes: WP_003105483.1 or RJ29_RS01790
   MetaNetX MNXR3013

2. hydroxypyruvate isomerase, EC 5.3.1.22
   3-hydroxypyruvate ⇌ 2-Hydroxy-3-oxopropanoate  (cytosol)
   Genes: WP_003104037.1 or WP_003103590.1
   MetaNetX MNXR3014

3. Phosphoglycolate Phosphatase, EC 3.1.3.18
   2-phosphonatoglycolate(3-) + H2O → glycolate + phosphate  (cytosol)
   Genes: RJ29_RS09270 or WP_003104487.1
   MetaNetX MNXR4193

Genes: WP_003105483.1, RJ29_RS01790, WP_003104037.1, WP_003103590.1, RJ29_RS09270, WP_003104487.1

Subsystem: Glyoxylate and dicarboxylate metabolism